model_with_databases_subs (diCenzo-Lab/011_2023_Soybean_FBA): Cysteine and methionine metabolism rn00920 Sulfur metabolism rn00998 Biosynthesis of various antibiotics rn01100 Metabolic pathways rn01110 Biosynthesis of secondary metabolites rn01120 Microbial metabolism in diverse environments rn01200 Carbon metabolism rn01230 Biosynthesis of amino acids MODULE M00021 Cysteine biosynthesis, serine => cysteine M00785 Cycloserine biosynthesis, arginine/serine => cycloserine
Organism: an organism or community that the file does not name
6 reactions and 24 genes.

- Leave_ACETYL-COA + Leave_SER -> Leave_ACETYLSERINE + Leave_CO-A in the cytosol. Leave R SERINE-O-ACETTRAN-RXN c, encoded by Leave_GN7V-44308 or Leave_GN7V-44907 or Leave_GN7V-51161 or Leave_GN7V-52357 or Leave_GN7V-53129 or Leave_GN7V-54891 or Leave_GN7V-55149 or Leave_GN7V-57443 or Leave_GN7V-62125 or Leave_GN7V-63283 or Leave_GN7V-63617 or Leave_GN7V-63880.
- Leave_ACETYL-COA + Leave_SER -> Leave_ACETYLSERINE + Leave_CO-A in the mitochondrion. Leave R SERINE-O-ACETTRAN-RXN m, encoded by Leave_GN7V-44308 or Leave_GN7V-44907 or Leave_GN7V-51161 or Leave_GN7V-52357 or Leave_GN7V-53129 or Leave_GN7V-54891 or Leave_GN7V-55149 or Leave_GN7V-57443 or Leave_GN7V-62125 or Leave_GN7V-63283 or Leave_GN7V-63617 or Leave_GN7V-63880.
- Leave_ACETYL-COA + Leave_SER -> Leave_ACETYLSERINE + Leave_CO-A in the compartment p. Leave R SERINE-O-ACETTRAN-RXN p, encoded by Leave_GN7V-44308 or Leave_GN7V-44907 or Leave_GN7V-51161 or Leave_GN7V-52357 or Leave_GN7V-53129 or Leave_GN7V-54891 or Leave_GN7V-55149 or Leave_GN7V-57443 or Leave_GN7V-62125 or Leave_GN7V-63283 or Leave_GN7V-63617 or Leave_GN7V-63880.
- Root_ACETYL-COA + Root_SER -> Root_ACETYLSERINE + Root_CO-A in the cytosol. Root R SERINE-O-ACETTRAN-RXN c, encoded by Root_GN7V-44308 or Root_GN7V-44907 or Root_GN7V-51161 or Root_GN7V-52357 or Root_GN7V-53129 or Root_GN7V-54891 or Root_GN7V-55149 or Root_GN7V-57443 or Root_GN7V-62125 or Root_GN7V-63283 or Root_GN7V-63617 or Root_GN7V-63880.
- Root_ACETYL-COA + Root_SER -> Root_ACETYLSERINE + Root_CO-A in the mitochondrion. Root R SERINE-O-ACETTRAN-RXN m, encoded by Root_GN7V-44308 or Root_GN7V-44907 or Root_GN7V-51161 or Root_GN7V-52357 or Root_GN7V-53129 or Root_GN7V-54891 or Root_GN7V-55149 or Root_GN7V-57443 or Root_GN7V-62125 or Root_GN7V-63283 or Root_GN7V-63617 or Root_GN7V-63880.
- Root_ACETYL-COA + Root_SER -> Root_ACETYLSERINE + Root_CO-A in the compartment p. Root R SERINE-O-ACETTRAN-RXN p, encoded by Root_GN7V-44308 or Root_GN7V-44907 or Root_GN7V-51161 or Root_GN7V-52357 or Root_GN7V-53129 or Root_GN7V-54891 or Root_GN7V-55149 or Root_GN7V-57443 or Root_GN7V-62125 or Root_GN7V-63283 or Root_GN7V-63617 or Root_GN7V-63880.

Genes: Leave_GN7V-44308, Leave_GN7V-44907, Leave_GN7V-51161, Leave_GN7V-52357, Leave_GN7V-53129, Leave_GN7V-54891, Leave_GN7V-55149, Leave_GN7V-57443, Leave_GN7V-62125, Leave_GN7V-63283, Leave_GN7V-63617, Leave_GN7V-63880, Root_GN7V-44308, Root_GN7V-44907, Root_GN7V-51161, Root_GN7V-52357, Root_GN7V-53129, Root_GN7V-54891, Root_GN7V-55149, Root_GN7V-57443, Root_GN7V-62125, Root_GN7V-63283, Root_GN7V-63617, Root_GN7V-63880